Glyoxylate and dicarboxylate metabolism in Phascolarctobacterium faecium
Subsystem of 33025.13 (emmamglass/ProbioticsAndWomensHealth), a genome-scale metabolic model of Phascolarctobacterium faecium. It holds 6 reactions and 13 genes.
The model file names no subsystems; reactions are grouped by the subsystem or pathway that their identifiers have in BiGG, VMH, KEGG or MetaCyc, so a group may be only a fragment of its pathway.
Gene identifiers with a prefix, such as rsa:RSal33209_0845, appear to be sequence matches in KEGG and can belong to other species.

reaction | equation | compartment | EC | gene rule | PMID
rxn31381_c: CAT | 2 H2O2 -> 2 H2O + O2 | cytosol | 1.11.1.21, 1.11.1.6 | rsa:RSal33209_0845 | -
rxn16825_c: (2S)-ethylmalonyl-CoA epimerase | Ethylmalonyl-CoA <-> (2R)-ethylmalonyl-CoA | cytosol | 5.1.99.1 | pfac:PFJ30894_00909 | -
rxn33328_c: Nad+ Oxidoreductase | NAD + Formate -> NADH + CO2 | cytosol | 1.17.1.9, 1.2.1.2 | pyr:P186_1646 or plab:C6361_09095 or hdn:Hden_2465 or jaj:EKL02_10230 | -
rxn35247_c: Phosphoglycolate Phosphatase, Glyoxysomal | 2-Phosphoglycolate + H2O -> Phosphate + Glycolate | cytosol | 3.1.3.18 | pbs:Plabr_0651 or msd:MYSTI_07106 or pfac:PFJ30894_00218 | -
rxn34231_c: (S)-2-Hydroxy-Acid Oxidase | Glycolate + O2 -> Glyoxalate + H2O2 | cytosol | 1.1.3.15 | pfac:PFJ30894_00183 or bts:Btus_1991 or pfac:PFJ30894_00182 | -
rxn34300_c: Glycolate dehydrogenase (NAD) | NAD + Glycolate <-> NADH + Glyoxalate + H+ | cytosol | 1.1.1.26, 1.1.1.29, 1.1.99.14 | pfac:PFJ30894_00020 | -

Genes: rsa:RSal33209_0845, pfac:PFJ30894_00183, bts:Btus_1991, pfac:PFJ30894_00182, pfac:PFJ30894_00909, pyr:P186_1646, plab:C6361_09095, hdn:Hden_2465, jaj:EKL02_10230, pbs:Plabr_0651, msd:MYSTI_07106, pfac:PFJ30894_00218, pfac:PFJ30894_00020